bin17.mdl (vicru93/Community-scale-metabolic-modelling-in-AD): Pyruvate metabolism
Organism: an organism or community that the file does not name
4 reactions and 10 genes.
The model file names no subsystems; reactions are grouped by the subsystem or pathway that their identifiers have in BiGG, VMH, KEGG or MetaCyc, so a group may be only a fragment of its pathway.

- NADP + L-Malate → NADPH + CO2 + Pyruvate in the cytosol. (S)-Malate:NADP+ oxidoreductase(oxaloacetate-decarboxylating) (EC 1.1.1.40), encoded by bin17.fa_assembly.RAST.CDS.2063_mRNA and bin17.fa_assembly.RAST.CDS.2063. Rhea 18254, 18256; KEGG R00216; MetaNetX MNXR101443.
- ATP + Phosphate + Pyruvate → PPi + AMP + Phosphoenolpyruvate + 2 H+ in the cytosol. ATP:pyruvate,phosphate phosphotransferase (EC 2.7.9.1), encoded by bin17.fa_assembly.RAST.CDS.1781 and bin17.fa_assembly.RAST.CDS.1781_mRNA. Rhea 10759; KEGG R00206; MetaNetX MNXR103107.
- CoA + Pyruvate → Acetyl-CoA + Formate in the cytosol. Acetyl-CoA:formate C-acetyltransferase (EC 2.3.1.54), encoded by bin17.fa_assembly.RAST.CDS.869_mRNA and bin17.fa_assembly.RAST.CDS.869 and bin17.fa_assembly.RAST.CDS.314 and bin17.fa_assembly.RAST.CDS.314_mRNA. Rhea 11847; KEGG R00212; MetaNetX MNXR102514.
- (R)-S-Lactoylglutathione ⇌ GSH + 2-Oxopropanal in the cytosol. (R)-S-Lactoylglutathione methylglyoxal-lyase (isomerizing) (EC 4.4.1.5), encoded by bin17.fa_assembly.RAST.CDS.1277 and bin17.fa_assembly.RAST.CDS.1277_mRNA. Rhea 19072; KEGG R02530; MetaNetX MNXR100355.